One subsystem of AGORA2 Enterococcus faecalis D32, a genome-scale metabolic model of Enterococcus faecalis D32, version 2.01: 10 reactions and 19 genes.

- Adenylyl-[ThiS protein] + S-sulfanylcysteine-[IscS protein] + Nicotinamide adenine dinucleotide phosphate - reduced <=> AMP + HS-[IscS protein] + Nicotinamide adenine dinucleotide phosphate + Thiocarboxy-[ThiS protein] in the cytosol. tRNA uracil 4-sulfurtransferase, encoded by 1206105.3.2566_15.peg.
- ATP + L-cysteine + 1-deoxy-D-xylulose 5-phosphate + L-tyrosine => 4-Hydroxy-benzyl alcohol + 4-Methyl-5-(2-phosphoethyl)-thiazole + L-alanine + AMP + Carbon dioxide + Water + proton + Diphosphate in the cytosol. thiazole phosphate synthesis, encoded by unknown genes and (EFD32_RS09005 or WP_002356959.1 or WP_002356958.1 or EFD32_RS11055 or WP_002372178.1). MetaNetX MNXR69971.
- 2-Methyl-4-amino-5-hydroxymethylpyrimidine diphosphate + 4-Methyl-5-(2-phosphoethyl)-thiazole + proton => Diphosphate + Thiamin monophosphate in the cytosol. thiamine-phosphate diphosphorylase (EC 2.5.1.3), encoded by EFD32_RS12325. MetaNetX MNXR55960.
- ATP + Thiamin monophosphate => ADP + Thiamine diphosphate in the cytosol. thiamine-phosphate kinase (EC 2.7.4.16), encoded by EFD32_RS03765 or WP_002364717.1.
- 2-Methyl-4-amino-5-hydroxymethylpyrimidine diphosphate + 4-Methyl-5-[2-(phosphonooxy)ethyl]-1,3-thiazole-2-carboxylate + 2 proton <=> Carbon dioxide + Diphosphate + Thiamin monophosphate in the cytosol. Thiamine-phosphate diphosphorylase, encoded by 1206105.3.2412_5.peg.
- ATP + Thiamin => AMP + proton + Thiamine diphosphate in the cytosol. Thiamin Pyrophosphokinase (Ec 2.7.6.2), encoded by EFD32_RS13915. KEGG R00619; MetaNetX MNXR104886.
- Water + Thiamin => 4-Amino-5-hydroxymethyl-2-methylpyrimidine + 4-Methyl-5-(2-hydroxyethyl)-thiazole + proton in the cytosol. thiaminase (EC 3.5.99.2), encoded by EFD32_RS12280 or (WP_002355352.1 or EFD32_RS02160 or EFD32_RS02085). MetaNetX MNXR5106.
- 4-Amino-5-hydroxymethyl-2-methylpyrimidine + ATP => 4-Amino-2-methyl-5-phosphomethylpyrimidine + ADP + proton in the cytosol. hydroxymethylpyrimidine kinase (ATP) (EC 2.7.1.49), encoded by EFD32_RS12320. MetaNetX MNXR2985.
- 4-Amino-2-methyl-5-phosphomethylpyrimidine + ATP => 2-Methyl-4-amino-5-hydroxymethylpyrimidine diphosphate + ADP in the cytosol. phosphomethylpyrimidine kinase (EC 2.7.4.7), encoded by 1206105.3.2411_18.peg. MetaNetX MNXR69768.
- 4-Methyl-5-(2-hydroxyethyl)-thiazole + ATP => 4-Methyl-5-(2-phosphoethyl)-thiazole + ADP + proton in the cytosol. hydroxyethylthiazole kinase (EC 2.7.1.50), encoded by WP_002372341.1 or EFD32_RS12330. MetaNetX MNXR2946.

Subsystem: Thiamine metabolism